Inositol phosphate metabolism in Homo sapiens
Subsystem of blankName (saracardoso/Metabolic_Models), a genome-scale metabolic model of Homo sapiens. It holds 87 reactions and 108 genes.

1. MAR07654, EC 2.7.4.21
   5-pp-inspP5 + H2O → H+ + myo-inositol-hexakisphosphate + Pi  (nucleus)
   Genes: IP6K2 or PPIP5K2 or IP6K3 or PPIP5K1 or IP6K1 Closed in the default model.

2. MAR08800, EC 2.7.1.151
   1D-myo-inositol-1,3,4,6-tetrakisphosphate + ATP → 1D-myo-inositol-1,3,4,5,6-pentakisphosphate + ADP + H+  (nucleus)
   Genes: IPMK Closed in the default model.

3. MAR08836, EC 2.7.4.21
   1D-myo-inositol-bisdiphosphate-tetrakisphosphate + 2 H2O → 1D-myo-inositol-1,3,4,5,6-pentakisphosphate + H+ + Pi + PPi  (nucleus)
   Genes: IP6K2 or PPIP5K2 or IP6K3 or PPIP5K1 or IP6K1 Closed in the default model.

4. MAR00663, EC 3.1.4.11
   H2O + PI pool → 1,2-diacylglycerol-LD-PI pool + H+ + inositol-1-phosphate  (cytosol)
   Genes: PLCB4 or PLCH1 or PLCD4 or PLCL1 or PLCG1 or PLCB2 or PLCE1 or PLCZ1 or PLCH2 or PLCB3 or PLCL2 or PLCD3 or PLCB1 or PLCD1 or PLCG2 or PLCXD2
   Evidence: PMID 11509606, 7356635 Closed in the default model.

5. MAR04308, EC 5.5.1.4
   inositol-1-phosphate → glucose-6-phosphate  (cytosol)
   Genes: ISYNA1
   Evidence: PMID 12941308 Closed in the default model.

6. MAR06572, EC 5.5.1.4
   glucose-6-phosphate → 1D-myo-inositol-3-phosphate  (cytosol)
   Genes: ISYNA1 Closed in the default model.

7. MAR06571, EC 3.1.3.25
   1D-myo-inositol-3-phosphate + H2O → inositol + Pi  (cytosol)
   Genes: BPNT2 or IMPA1 or IMPA2

8. MAR06539, EC 1.13.99.1
   inositol + O2 → glucuronate + H+ + H2O  (cytosol)
   Genes: MIOX
   Evidence: PMID 15504367, 2226462, 6822903 Closed in the default model.

9. MAR06540, EC 3.1.3.25
   H2O + inositol-1-phosphate → inositol + Pi  (cytosol)
   Genes: BPNT2 or IMPA1 or IMPA2
   Evidence: PMID 1319157, 2829849, 2906139, 2999094 Closed in the default model.

10. MAR06542, EC 2.7.1.137
   ATP + PI pool → 1-phosphatidyl-1D-myo-inositol-3-phosphate + ADP + H+  (cytosol)
   Genes: PIK3C3

11. MAR06543, EC 3.1.3.64
   1-phosphatidyl-1D-myo-inositol-3-phosphate + H2O → PI pool + Pi  (cytosol)
   Genes: MTMR12 or MTM1
   Evidence: PMID 7556092

12. MAR06546, EC 2.7.1.67
   ATP + PI pool → 1-phosphatidyl-1D-myo-inositol-4-phosphate + ADP + H+  (cytosol)
   Genes: PI4K2B or PI4KB or PI4K2A or PI4KA
   Evidence: PMID 7556092 Closed in the default model.

13. MAR06547, EC 3.1.3.-
   1-phosphatidyl-1D-myo-inositol-4-phosphate + H2O → PI pool + Pi  (cytosol)
   Genes: MTMR7 or PHPT1 or MTMR1 or MTMR2 or MTMR8 or TNS2 or NT5DC3 or FIG4 or PLPPR5 or NT5C or SGPP1 or CTDSPL2 or PTPRQ or MTMR6 or DUSP11 or PTPDC1 or PLPP7 or SGPP2 or MTMR14 or INPPL1 or PMPCA or INPP5F or NT5M or PLPP6 or SACM1L or MDP1
   Evidence: PMID 7556092 Closed in the default model.

14. MAR06579, EC 2.7.1.68
   ATP + PI pool → 1-phosphatidyl-1D-myo-inositol-5-phosphate + ADP + H+  (cytosol)
   Genes: PIP5K1B or PIP5K1A or PIP5KL1 or PIP5K1C
   Evidence: PMID 9211928, 10231032, 11493657, 10358929

15. MAR06554, EC 2.7.1.149
   1-phosphatidyl-1D-myo-inositol-5-phosphate + ATP → ADP + H+ + phosphatidylinositol-4,5-bisphosphate  (cytosol)
   Genes: PIP4K2A or PIP4K2C or PIP4K2B
   Evidence: PMID 9356448, 7567999, 11756679, 9295334, 7567999, 11756679, 9356448, 7556092 Closed in the default model.

16. MAR06552, EC 3.1.3.36
   H2O + phosphatidylinositol-4,5-bisphosphate → 1-phosphatidyl-1D-myo-inositol-4-phosphate + Pi  (cytosol)
   Genes: SYNJ2 or OCRL or INPP5E or SYNJ1 or INPP5B Closed in the default model.

17. MAR06548, EC 2.7.1.154
   1-phosphatidyl-1D-myo-inositol-4-phosphate + ATP → 1-phosphatidyl-1D-myo-inositol-3,4-bisphosphate + ADP + H+  (cytosol)
   Genes: (PIK3C2A and PIK3C2B) or PIK3C2G or PIK3R5 Closed in the default model.

18. MAR06549, EC 3.1.3.66
   1-phosphatidyl-1D-myo-inositol-3,4-bisphosphate + H2O → 1-phosphatidyl-1D-myo-inositol-3-phosphate + Pi  (cytosol)
   Genes: INPP4A or INPP4B Closed in the default model.

19. MAR06544, EC 2.7.1.150
   1-phosphatidyl-1D-myo-inositol-3-phosphate + ATP → 1-phosphatidyl-myo-inositol-3,5-bisphosphate + ADP + H+  (cytosol)
   Genes: PIKFYVE
   Evidence: PMID 9211928, 10231032, 11493657, 10358929 Closed in the default model.

20. MAR06545, EC 3.1.3.-
   1-phosphatidyl-myo-inositol-3,5-bisphosphate + H2O → 1-phosphatidyl-1D-myo-inositol-3-phosphate + Pi  (cytosol)
   Genes: MTMR7 or PHPT1 or MTMR1 or MTMR2 or MTMR8 or TNS2 or NT5DC3 or FIG4 or PLPPR5 or NT5C or SGPP1 or CTDSPL2 or PTPRQ or MTMR6 or DUSP11 or PTPDC1 or PLPP7 or SGPP2 or MTMR14 or INPPL1 or PMPCA or INPP5F or ASB12 or NT5M or PLPP6 or SACM1L or MDP1

21. MAR08813, EC 2.7.1.68
   1-phosphatidyl-1D-myo-inositol-3-phosphate + ATP → 1-phosphatidyl-1D-myo-inositol-3,4-bisphosphate + ADP + H+  (cytosol)
   Genes: PIP5K1B or PIP5K1A or PIP5KL1 or PIP5K1C

22. MAR06550, EC 3.1.3.67
   1-phosphatidyl-1D-myo-inositol-3,4-bisphosphate + H2O → 1-phosphatidyl-1D-myo-inositol-4-phosphate + Pi  (cytosol)
   Genes: TPTE2 or PTEN

23. MAR06551, EC 2.7.1.68
   1-phosphatidyl-1D-myo-inositol-4-phosphate + ATP → ADP + H+ + phosphatidylinositol-4,5-bisphosphate  (cytosol)
   Genes: PIP5K1B or PIP5K1A or PIP5KL1 or PIP5K1C Closed in the default model.

24. MAR06553, EC 3.1.3.78
   H2O + phosphatidylinositol-4,5-bisphosphate → 1-phosphatidyl-1D-myo-inositol-5-phosphate + Pi  (cytosol)
   Genes: PIP4P2 or PIP4P1 Closed in the default model.

25. MAR06583, EC 3.1.3.67
   1-phosphatidyl-1D-myo-inositol-5-phosphate + H2O → PI pool + Pi  (cytosol)
   Genes: TPTE2 or PTEN
   Evidence: PMID 7556092, 9367831 Closed in the default model.

26. MAR06587, EC 2.7.1.137
   1-phosphatidyl-1D-myo-inositol-5-phosphate + ATP → 1-phosphatidyl-myo-inositol-3,5-bisphosphate + ADP + H+  (cytosol)
   Genes: PIK3C3
   Evidence: PMID 9211928, 9043658, 11493657, 10358929

27. MAR08824, EC 2.7.1.137
   1-phosphatidyl-1D-myo-inositol-5-phosphate + ATP → ADP + H+ + phosphatidylinositol-3,5-bisphosphate  (cytosol)
   Genes: PIK3C3

28. MAR06591, EC 3.1.3.-
   H2O + phosphatidylinositol-3,5-bisphosphate → 1-phosphatidyl-1D-myo-inositol-5-phosphate + Pi  (cytosol)
   Genes: MTMR7 or PHPT1 or MTMR1 or MTMR2 or MTMR8 or TNS2 or NT5DC3 or FIG4 or PLPPR5 or NT5C or SGPP1 or CTDSPL2 or PTPRQ or MTMR6 or DUSP11 or PTPDC1 or PLPP7 or SGPP2 or MTMR14 or INPPL1 or PMPCA or INPP5F or NT5M or PLPP6 or SACM1L or MDP1
   Evidence: PMID 7556092

29. MAR06595, EC 2.7.1.68
   ATP + phosphatidylinositol-3,5-bisphosphate → ADP + H+ + phosphatidylinositol-3,4,5-trisphosphate  (cytosol)
   Genes: PIP5K1B or PIP5K1A or PIP5KL1 or PIP5K1C
   Evidence: PMID 9211928, 10231032, 11493657, 10358929 Closed in the default model.

30. MAR06556, EC 3.1.3.67
   H2O + phosphatidylinositol-3,4,5-trisphosphate → phosphatidylinositol-4,5-bisphosphate + Pi  (cytosol)
   Genes: TPTE2 or PTEN Closed in the default model.

31. MAR06555, EC 2.7.1.153
   ATP + phosphatidylinositol-4,5-bisphosphate → ADP + H+ + phosphatidylinositol-3,4,5-trisphosphate  (cytosol)
   Genes: (PIK3CA and PIK3R1) or PIK3CB or PIK3R2 or PIK3CG or PIK3R3 or HCST or PIK3R5 or PIK3CD or PIK3R6 Closed in the default model.

32. MAR06557, EC 3.1.3.-
   H2O + phosphatidylinositol-3,4,5-trisphosphate → 1-phosphatidyl-1D-myo-inositol-3,4-bisphosphate + Pi  (cytosol)
   Genes: MTMR7 or PHPT1 or MTMR1 or MTMR2 or MTMR8 or TNS2 or NT5DC3 or FIG4 or PLPPR5 or NT5C or SGPP1 or CTDSPL2 or PTPRQ or MTMR6 or DUSP11 or PTPDC1 or PLPP7 or SGPP2 or MTMR14 or INPPL1 or PMPCA or INPP5F or ASB12 or NT5M or PLPP6 or SACM1L or MDP1
   Evidence: PMID 7556092 Closed in the default model.

33. MAR06592, EC 2.7.1.68
   1-phosphatidyl-1D-myo-inositol-3,4-bisphosphate + ATP → ADP + H+ + phosphatidylinositol-3,4,5-trisphosphate  (cytosol)
   Genes: PIP5K1B or PIP5K1A or PIP5KL1 or PIP5K1C
   Evidence: PMID 9211928, 10231032, 11493657, 10358929 Closed in the default model.

34. MAR06558, EC 3.1.3.67
   H2O + phosphatidylinositol-3,4,5-trisphosphate → phosphatidylinositol-3,5-bisphosphate + Pi  (cytosol)
   Genes: TPTE2 or PTEN
   Evidence: PMID 7556092 Closed in the default model.

35. MAR06559, EC 3.1.4.11
   H2O + phosphatidylinositol-4,5-bisphosphate → 1,2-diacylglycerol-LD-PI pool + D-myo-inositol-1,4,5-trisphosphate + H+  (cytosol)
   Genes: PLCB4 or PLCH1 or PLCD4 or PLCL1 or PLCG1 or PLCB2 or PLCE1 or PLCZ1 or PLCH2 or PLCB3 or PLCL2 or PLCD3 or PLCB1 or PLCD1 or PLCG2 or PLCXD2

36. MAR06560, EC 3.1.3.56
   D-myo-inositol-1,4,5-trisphosphate + H2O → 1D-myo-inositol-1,4-bisphosphate + Pi  (cytosol)
   Genes: INPP5A or INPP5K or INPP5J Closed in the default model.

37. MAR06561, EC 3.1.3.57
   1D-myo-inositol-1,4-bisphosphate + H2O → 1D-myo-inositol-4-phosphate + Pi  (cytosol)
   Genes: INPP1

38. MAR06562, EC 3.1.3.25
   1D-myo-inositol-4-phosphate + H2O → inositol + Pi  (cytosol)
   Genes: BPNT2 or IMPA1 or IMPA2

39. MAR08806
   1D-myo-inositol-1,4-bisphosphate + H2O → inositol-1-phosphate + Pi  (cytosol) Closed in the default model.

40. MAR06563, EC 2.7.1.127
   ATP + D-myo-inositol-1,4,5-trisphosphate → 1D-myo-inositol-1,3,4,5-tetrakisphosphate + ADP + H+  (cytosol)
   Genes: ITPKC or ITPKA or ITPKB

41. MAR06564, EC 3.1.3.62
   1D-myo-inositol-1,3,4,5-tetrakisphosphate + H2O → D-myo-inositol-1,4,5-trisphosphate + Pi  (cytosol)
   Genes: MINPP1 Closed in the default model.

42. MAR06573, EC 2.7.1.151
   ATP + D-myo-inositol-1,4,5-trisphosphate → 1D-myo-inositol-1,4,5,6-tetrakisphosphate + ADP + H+  (cytosol)
   Genes: IPMK Closed in the default model.

43. MAR06574, EC 2.7.1.151
   1D-myo-inositol-1,4,5,6-tetrakisphosphate + ATP → 1D-myo-inositol-1,3,4,5,6-pentakisphosphate + ADP + H+  (cytosol)
   Genes: IPMK Closed in the default model.

44. MAR06576, EC 2.7.1.158
   1D-myo-inositol-1,3,4,5,6-pentakisphosphate + ATP → ADP + H+ + myo-inositol-hexakisphosphate  (cytosol)
   Genes: IPPK Closed in the default model.

45. MAR07652, EC 2.7.4.21
   ATP + myo-inositol-hexakisphosphate → 5-pp-inspP5 + ADP  (cytosol)
   Genes: IP6K2 or PPIP5K2 or IP6K3 or PPIP5K1 or IP6K1 Closed in the default model.

46. MAR07655, EC 3.6.1.52
   5-pp-inspP5 + H2O → H+ + myo-inositol-hexakisphosphate + Pi  (cytosol)
   Genes: NUDT10 or NUDT4 or NUDT11 or NUDT3 Closed in the default model.

47. MAR07656, EC 2.7.4.24
   5-pp-inspP5 + ATP → 1D-myo-inositol-bisdiphosphate-tetrakisphosphate + ADP  (cytosol)
   Genes: PPIP5K2 or PPIP5K1 Closed in the default model.

48. MAR08835, EC 2.7.4.21
   1D-myo-inositol-bisdiphosphate-tetrakisphosphate + 2 H2O → 1D-myo-inositol-1,3,4,5,6-pentakisphosphate + H+ + Pi + PPi  (cytosol)
   Genes: IP6K2 or PPIP5K2 or IP6K3 or PPIP5K1 or IP6K1 Closed in the default model.

49. MAR10067
   1D-myo-inositol-1,3,4,5,6-pentakisphosphate + H2O → 1D-myo-inositol-1,4,5,6-tetrakisphosphate + Pi  (cytosol)
   Genes: IPMK Closed in the default model.

50. MAR10068
   1D-myo-inositol-1,4,5,6-tetrakisphosphate + H2O → D-myo-inositol-1,4,5-trisphosphate + Pi  (cytosol) Closed in the default model.

51. MAR06565, EC 3.1.3.56, 3.1.3.86
   1D-myo-inositol-1,3,4,5-tetrakisphosphate + H2O → 1D-myo-inositol-1,3,4-trisphosphate + Pi  (cytosol)
   Genes: INPP5A or INPP5K or INPP5D or INPP5J

52. MAR06566, EC 2.7.1.159
   1D-myo-inositol-1,3,4-trisphosphate + ATP → 1D-myo-inositol-1,3,4,5-tetrakisphosphate + ADP + H+  (cytosol)
   Genes: ITPK1 Closed in the default model.

53. MAR06567, EC 2.7.1.159
   1D-myo-inositol-1,3,4-trisphosphate + ATP → 1D-myo-inositol-1,3,4,6-tetrakisphosphate + ADP + H+  (cytosol)
   Genes: ITPK1 Closed in the default model.

54. MAR06568, EC 2.7.1.140
   1D-myo-inositol-1,3,4,6-tetrakisphosphate + ATP → 1D-myo-inositol-1,3,4,5,6-pentakisphosphate + ADP + H+  (cytosol)
   Genes: IPMK Closed in the default model.

55. MAR06569, EC 3.1.3.57
   1D-myo-inositol-1,3,4-trisphosphate + H2O → 1D-myo-inositol-3,4-bisphosphate + Pi  (cytosol)
   Genes: INPP1

56. MAR06570, EC 3.1.3.66
   1D-myo-inositol-3,4-bisphosphate + H2O → 1D-myo-inositol-3-phosphate + Pi  (cytosol)
   Genes: INPP4A or INPP4B

57. MAR08801
   1D-myo-inositol-1,3,4-trisphosphate + H2O → inositol-1,3-bisphosphate + Pi  (cytosol) Closed in the default model.

58. MAR08802
   H2O + inositol-1,3-bisphosphate → inositol-1-phosphate + Pi  (cytosol)
   Genes: MTM1 Closed in the default model.

59. MAR08822, EC 3.1.4.11
   1-phosphatidyl-1D-myo-inositol-4-phosphate + H2O → 1,2-diacylglycerol-LD-PI pool + 1D-myo-inositol-1,4-bisphosphate + H+  (cytosol)
   Genes: PLCB4 or PLCH1 or PLCD4 or PLCL1 or PLCG1 or PLCB2 or PLCE1 or PLCZ1 or PLCH2 or PLCB3 or PLCL2 or PLCD3 or PLCB1 or PLCD1 or PLCG2 or PLCXD2

60. MAR08815, EC 2.7.1.68
   1-phosphatidyl-1D-myo-inositol-3-phosphate + ATP → ADP + H+ + phosphatidylinositol-3,5-bisphosphate  (cytosol)
   Genes: PIP5K1B or PIP5K1A or PIP5KL1 or PIP5K1C Closed in the default model.

61. MAR06580, EC 2.7.1.68
   ATP + PI pool → 1-phosphatidyl-1D-myo-inositol-5-phosphate + ADP + H+  (Golgi apparatus)
   Genes: PIP5K1B or PIP5K1A or PIP5KL1 or PIP5K1C
   Evidence: PMID 9211928, 10231032, 11493657, 10358929 Closed in the default model.

62. MAR06584, EC 3.1.3.67
   1-phosphatidyl-1D-myo-inositol-5-phosphate + H2O → PI pool + Pi  (Golgi apparatus)
   Genes: TPTE2 or PTEN
   Evidence: PMID 7556092, 9367831 Closed in the default model.

63. MAR06581, EC 2.7.1.68
   ATP + PI pool → 1-phosphatidyl-1D-myo-inositol-5-phosphate + ADP + H+  (endoplasmic reticulum)
   Genes: PIP5K1B or PIP5K1A or PIP5KL1 or PIP5K1C
   Evidence: PMID 9211928, 10231032, 11493657, 10358929 Closed in the default model.

64. MAR06585, EC 3.1.3.67
   1-phosphatidyl-1D-myo-inositol-5-phosphate + H2O → PI pool + Pi  (endoplasmic reticulum)
   Genes: TPTE2 or PTEN
   Evidence: PMID 7556092, 9367831 Closed in the default model.

65. MAR08799, EC 2.7.1.151
   1D-myo-inositol-1,3,4,5-tetrakisphosphate + ATP → 1D-myo-inositol-1,3,4,5,6-pentakisphosphate + ADP + H+  (nucleus)
   Genes: IPMK Closed in the default model.

66. MAR08803, EC 2.7.1.151
   1D-myo-inositol-1,4,5,6-tetrakisphosphate + ATP → 1D-myo-inositol-1,3,4,5,6-pentakisphosphate + ADP + H+  (nucleus)
   Genes: IPMK Closed in the default model.

67. MAR08804, EC 2.7.1.151
   ATP + D-myo-inositol-1,4,5-trisphosphate → 1D-myo-inositol-1,4,5,6-tetrakisphosphate + ADP + H+  (nucleus)
   Genes: IPMK Closed in the default model.

68. MAR08805, EC 2.7.1.151
   ATP + D-myo-inositol-1,4,5-trisphosphate → 1D-myo-inositol-1,3,4,5-tetrakisphosphate + ADP + H+  (nucleus)
   Genes: IPMK Closed in the default model.

69. MAR08807, EC 3.1.3.67
   H2O + phosphatidylinositol-3,4,5-trisphosphate → phosphatidylinositol-4,5-bisphosphate + Pi  (nucleus)
   Genes: PTEN

70. MAR08816
   ATP + phosphatidylinositol-4,5-bisphosphate → ADP + H+ + phosphatidylinositol-3,4,5-trisphosphate  (nucleus)
   Genes: PIK3CB or PIK3CG or PIK3CA or PIK3CD Closed in the default model.

71. MAR08808
   H2O + phosphatidylinositol-3,4,5-trisphosphate → 1-phosphatidyl-1D-myo-inositol-3,4-bisphosphate + Pi  (nucleus)
   Genes: INPPL1 or INPP5D Closed in the default model.

72. MAR08809
   1-phosphatidyl-1D-myo-inositol-3,4-bisphosphate + H2O → 1-phosphatidyl-1D-myo-inositol-4-phosphate + Pi  (nucleus)
   Genes: MTM1 Closed in the default model.

73. MAR08819
   1-phosphatidyl-1D-myo-inositol-4-phosphate + ATP → 1-phosphatidyl-1D-myo-inositol-3,4-bisphosphate + ADP + H+  (nucleus)
   Genes: (PIK3C2A and PIK3C2B) or PIK3C2G Closed in the default model.

74. MAR08810
   1-phosphatidyl-1D-myo-inositol-3,4-bisphosphate + H2O → 1-phosphatidyl-1D-myo-inositol-3-phosphate + Pi  (nucleus)
   Genes: INPP4A or INPP4B Closed in the default model.

75. MAR08812
   1-phosphatidyl-1D-myo-inositol-3-phosphate + H2O → PI pool + Pi  (nucleus)
   Genes: MTM1 Closed in the default model.

76. MAR08829
   ATP + PI pool → 1-phosphatidyl-1D-myo-inositol-3-phosphate + ADP + H+  (nucleus)
   Genes: PIK3C3

77. MAR08814
   1-phosphatidyl-1D-myo-inositol-3-phosphate + ATP → 1-phosphatidyl-1D-myo-inositol-3,4-bisphosphate + ADP + H+  (nucleus)
   Genes: PIP5K1B or PIP5K1A or PIP5KL1 or PIP5K1C

78. MAR08811
   1-phosphatidyl-1D-myo-inositol-3,4-bisphosphate + ATP → ADP + H+ + phosphatidylinositol-3,4,5-trisphosphate  (nucleus)
   Genes: PIP5K1B or PIP5K1A or PIP5KL1 or PIP5K1C

79. MAR08830
   ATP + PI pool → 1-phosphatidyl-1D-myo-inositol-4-phosphate + ADP + H+  (nucleus)
   Genes: PI4K2B or PI4KB or PI4K2A or PI4KA Closed in the default model.

80. MAR08820
   1-phosphatidyl-1D-myo-inositol-4-phosphate + H2O → PI pool + Pi  (nucleus) Closed in the default model.

81. MAR08831
   ATP + PI pool → 1-phosphatidyl-1D-myo-inositol-5-phosphate + ADP + H+  (nucleus)
   Genes: PIP5K1B or PIP5K1A or PIP5KL1 or PIP5K1C Closed in the default model.

82. MAR08826
   1-phosphatidyl-1D-myo-inositol-5-phosphate + ATP → ADP + H+ + phosphatidylinositol-4,5-bisphosphate  (nucleus)
   Genes: PIP4K2A or PIP4K2C or PIP4K2B Closed in the default model.

83. MAR08817
   H2O + phosphatidylinositol-4,5-bisphosphate → 1-phosphatidyl-1D-myo-inositol-4-phosphate + Pi  (nucleus)
   Genes: SYNJ2 or OCRL or INPP5E or SYNJ1 or INPP5B Closed in the default model.

84. MAR08821
   1-phosphatidyl-1D-myo-inositol-4-phosphate + ATP → ADP + H+ + phosphatidylinositol-4,5-bisphosphate  (nucleus)
   Genes: PIP5K1B or PIP5K1A or PIP5KL1 or PIP5K1C Closed in the default model.

85. MAR08818, EC 3.1.4.11
   H2O + phosphatidylinositol-4,5-bisphosphate → D-myo-inositol-1,4,5-trisphosphate + H+ + 1,2-diacylglycerol-LD-PI pool  (nucleus)
   Genes: PLCB4 or PLCD4 or PLCG1 or PLCB2 or PLCE1 or PLCZ1 or PLCB3 or PLCD3 or PLCB1 or PLCD1 or PLCG2 Closed in the default model.

86. MAR08823, EC 3.1.4.11
   1-phosphatidyl-1D-myo-inositol-4-phosphate + H2O → 1D-myo-inositol-1,4-bisphosphate + H+ + 1,2-diacylglycerol-LD-PI pool  (nucleus)
   Genes: PLCB1 Closed in the default model.

87. MAR08833, EC 3.1.4.11
   H2O + PI pool → H+ + inositol-1-phosphate + 1,2-diacylglycerol-LD-PI pool  (nucleus)
   Genes: PLCB1 Closed in the default model.

Genes: PLCB4, PLCH1, PLCD4, PLCL1, PLCG1, PLCB2, PLCE1, PLCZ1, PLCH2, PLCB3, PLCL2, PLCD3, PLCB1, PLCD1, PLCG2, PLCXD2, ISYNA1, MIOX, BPNT2, IMPA1, IMPA2, PIK3C3, MTMR12, MTM1, PIKFYVE, MTMR7, PHPT1, MTMR1, MTMR2, MTMR8, TNS2, NT5DC3, FIG4, PLPPR5, NT5C, SGPP1, CTDSPL2, PTPRQ, MTMR6, DUSP11, PTPDC1, PLPP7, SGPP2, MTMR14, INPPL1, PMPCA, INPP5F, ASB12, NT5M, PLPP6, SACM1L, MDP1, PI4K2B, PI4KB, PI4K2A, PI4KA, PIK3C2A, PIK3C2B, PIK3C2G, PIK3R5, INPP4A, INPP4B, TPTE2, PTEN, PIP5K1B, PIP5K1A, PIP5KL1, PIP5K1C, SYNJ2, OCRL, INPP5E, SYNJ1, INPP5B, PIP4P2, PIP4P1, PIP4K2A, PIP4K2C, PIP4K2B, PIK3CA, PIK3R1, PIK3CB, PIK3R2, PIK3CG, PIK3R3, HCST, PIK3CD, PIK3R6, INPP5A, INPP5K, INPP5J, INPP1, ITPKC, ITPKA, ITPKB, MINPP1, INPP5D, ITPK1, IPMK, IPPK, IP6K2, PPIP5K2, IP6K3, PPIP5K1, IP6K1, NUDT10, NUDT4, NUDT11, NUDT3